Pathway: Microbial metabolism in diverse environments - Bacillus cereus biovar anthracis CI (part 2 of 2)
KEGG pathway bal01120
Organism: Bacillus cereus biovar anthracis CI (Prokaryotes > Bacteria > Bacilli > Bacillus)
Genes are placed on KEGG's reference pathway by orthology. The organism may not use every step.

Further reactions
  Succinate semialdehyde <=> Succinate. Succinate semialdehyde + NAD+ + H2O <=> Succinate + NADH + H+ (R00713, EC 1.2.1.16). Catalysed by succinate-semialdehyde dehydrogenase / glutarate-semialdehyde dehydrogenase: gadD.
  Succinate semialdehyde <=> Succinate. Succinate semialdehyde + NADP+ + H2O <=> Succinate + NADPH + H+ (R00714, EC 1.2.1.16, 1.2.1.79). Catalysed by succinate-semialdehyde dehydrogenase / glutarate-semialdehyde dehydrogenase: gadD.
  (S)-3-Hydroxybutanoyl-CoA <=> Acetoacetyl-CoA. (S)-3-Hydroxybutanoyl-CoA + NADP+ <=> Acetoacetyl-CoA + NADPH + H+ (R01976, EC 1.1.1.157). Catalysed by 3-hydroxybutyryl-CoA dehydrogenase: hbd.
  L-Glutamate <=> L-Glutamine. 2 L-Glutamate + NADP+ <=> L-Glutamine + 2-Oxoglutarate + NADPH + H+ (R00114, EC 1.4.1.13). Catalysed by glutamate synthase (NADPH) large chain: gltB.
  L-Glutamate <=> 2-Oxoglutarate. L-Glutamate + NAD+ + H2O <=> 2-Oxoglutarate + Ammonia + NADH + H+ (R00243, EC 1.4.1.2). Catalysed by glutamate dehydrogenase: gdhA (BACI_c15350).
  2-Oxoglutarate <=> Succinyl-CoA. 2-Oxoglutarate + CoA + NAD+ <=> Succinyl-CoA + CO2 + NADH + H+ (R08549, EC 1.2.1.105). Catalysed by 2-oxoglutarate dehydrogenase E1 component: odhA (BACI_c12950); dihydrolipoyl dehydrogenase: BACI_c27350, pdhD, bfmbC; 2-oxoglutarate dehydrogenase E2 component (dihydrolipoamide succinyltransferase): odhB (BACI_c12940).
  4-Aminobutanoate <=> Succinate semialdehyde. 4-Aminobutanoate + 2-Oxoglutarate <=> Succinate semialdehyde + L-Glutamate (R01648, EC 2.6.1.19). Catalysed by 4-aminobutyrate aminotransferase / (S)-3-amino-2-methylpropionate transaminase / 5-aminovalerate transaminase: gabT.
  L-Glutamyl-tRNA(Glu) <=> (S)-4-Amino-5-oxopentanoate. L-Glutamyl-tRNA(Glu) + NADPH + H+ <=> (S)-4-Amino-5-oxopentanoate + tRNA(Glu) + NADP+ (R04109, EC 1.2.1.70). Catalysed by glutamyl-tRNA reductase: hemA (BACI_c44540).
  (S)-4-Amino-5-oxopentanoate <=> 5-Aminolevulinate. 5-Aminolevulinate <=> (S)-4-Amino-5-oxopentanoate (R02272, EC 5.4.3.8). Catalysed by glutamate-1-semialdehyde 2,1-aminomutase: gsaB (BACI_c05220), hemL (BACI_c44490).
  5-Aminolevulinate <=> Porphobilinogen. 2 5-Aminolevulinate <=> Porphobilinogen + 2 H2O (R00036, EC 4.2.1.24). Catalysed by porphobilinogen synthase: hemB (BACI_c44500).
  Porphobilinogen <=> Hydroxymethylbilane. 4 Porphobilinogen + H2O <=> Hydroxymethylbilane + 4 Ammonia (R00084, EC 2.5.1.61). Catalysed by hydroxymethylbilane synthase: hemC (BACI_c44520).
  Hydroxymethylbilane <=> Uroporphyrinogen III. Hydroxymethylbilane <=> Uroporphyrinogen III + H2O (R03165, EC 4.2.1.75). Catalysed by uroporphyrinogen-III synthase: hemD (BACI_c44510); uroporphyrinogen III methyltransferase / synthase: BACI_c21040.
  Uroporphyrinogen III <=> Precorrin 2. 2 S-Adenosyl-L-methionine + Uroporphyrinogen III <=> 2 S-Adenosyl-L-homocysteine + Precorrin 2 (R03194, EC 2.1.1.107). Catalysed by uroporphyrin-III C-methyltransferase: cysG1 (BACI_c14670); uroporphyrinogen III methyltransferase / synthase: BACI_c21040.
  Isocitrate <=> Glyoxylate. Isocitrate <=> Succinate + Glyoxylate (R00479, EC 4.1.3.1). Catalysed by isocitrate/methylisocitrate lyase: aceA.
  3-Phospho-D-glycerate <=> 3-Phosphonooxypyruvate. 3-Phospho-D-glycerate + NAD+ <=> 3-Phosphonooxypyruvate + NADH + H+ (R01513, EC 1.1.1.95). Catalysed by D-3-phosphoglycerate dehydrogenase / 2-oxoglutarate reductase: BACI_c32170.
  D-Glyceraldehyde 3-phosphate <=> 3-Phospho-D-glycerate. D-Glyceraldehyde 3-phosphate + NADP+ + H2O <=> 3-Phospho-D-glycerate + NADPH + H+ (R01058, EC 1.2.1.9). Catalysed by glyceraldehyde-3-phosphate dehydrogenase (NADP+): gapN (BACI_c08970).
  Glycerone phosphate <=> Methylglyoxal. Glycerone phosphate <=> Methylglyoxal + Orthophosphate (R01016, EC 4.2.3.3). Catalysed by methylglyoxal synthase: mgsA (BACI_c15760).
  D-Ribose 5-phosphate <=> 5-Phospho-alpha-D-ribose 1-diphosphate. ATP + D-Ribose 5-phosphate <=> AMP + 5-Phospho-alpha-D-ribose 1-diphosphate (R01049, EC 2.7.6.1). Catalysed by ribose-phosphate pyrophosphokinase: prs (BACI_c00570).
  D-Lysine <=> 6-Amino-2-oxohexanoate. D-Lysine + 2-Oxo acid <=> 6-Amino-2-oxohexanoate + D-Amino acid (R02851, EC 2.6.1.21). Catalysed by D-alanine transaminase: daaA (BACI_c22110), dat (BACI_c52240).
  L-Serine <=> O-Acetyl-L-serine. L-Serine + Acetyl-CoA <=> O-Acetyl-L-serine + CoA (R00586, EC 2.3.1.30). Catalysed by serine O-acetyltransferase: cysE (BACI_c01150).
  Hydrogen sulfide + O-Acetyl-L-serine <=> Acetate + L-Cysteine. O-Acetyl-L-serine + Hydrogen sulfide <=> L-Cysteine + Acetate (R00897, EC 2.5.1.47). Catalysed by cysteine synthase: cysK1 (BACI_c00790), cysK2 (BACI_c18210).
  L-Serine <=> 5,10-Methylenetetrahydromethanopterin. L-Serine + 5,6,7,8-Tetrahydromethanopterin <=> 5,10-Methylenetetrahydromethanopterin + Glycine + H2O (R09099, EC 2.1.2.1). Catalysed by glycine hydroxymethyltransferase: glyA.
  2-Phospho-D-glycerate <=> 3-Phospho-D-glycerate (R01518, EC 5.4.2.11, 5.4.2.12). Catalysed by 2,3-bisphosphoglycerate-dependent phosphoglycerate mutase: BACI_c17470, BACI_c20370, gpm1 (BACI_c24600), pgm2 (BACI_c36960), BACI_c49760; 2,3-bisphosphoglycerate-independent phosphoglycerate mutase: gpm2 (BACI_c51180).
  alpha-D-Glucose 6-phosphate <=> beta-D-Fructose 6-phosphate (R02740, EC 5.3.1.9). Catalysed by glucose-6-phosphate isomerase: pgi.
  Homogentisate <=> 4-Maleylacetoacetate. Homogentisate + Oxygen <=> 4-Maleylacetoacetate (R02519, EC 1.13.11.5). Catalysed by homogentisate 1,2-dioxygenase: BACI_c02720.
  Formate <=> CO2. Formate + NAD+ <=> H+ + CO2 + NADH (R00519, EC 1.17.1.9). Catalysed by formate dehydrogenase major subunit: fdhF1 (BACI_c05980), fdhF2 (BACI_c35170).
  2,3-Dihydroxytoluene <=> 2-Hydroxy-6-keto-2,4-heptadienoate. 2,3-Dihydroxytoluene + Oxygen <=> 2-Hydroxy-6-keto-2,4-heptadienoate (R04089, EC 1.13.11.2). Catalysed by catechol 2,3-dioxygenase: BACI_c34760, BACI_c43460.
  S-(Hydroxymethyl)glutathione <=> S-Formylglutathione. S-(Hydroxymethyl)glutathione + NAD+ <=> S-Formylglutathione + NADH + H+ (R06983, EC 1.1.1.284). Catalysed by S-(hydroxymethyl)glutathione dehydrogenase / alcohol dehydrogenase: adhB2 (BACI_c30760).
  D-Gluconic acid <=> 6-Phospho-D-gluconate. ATP + D-Gluconic acid <=> ADP + 6-Phospho-D-gluconate (R01737, EC 2.7.1.12). Catalysed by gluconokinase: gntK (BACI_c02030), BACI_c33300.
  D-Gluconic acid <=> 2-Keto-D-gluconic acid. D-Gluconic acid + NADP+ <=> 2-Keto-D-gluconic acid + NADPH + H+ (R01739, EC 1.1.1.215). Catalysed by glyoxylate/hydroxypyruvate/2-ketogluconate reductase: BACI_c49100.
  L-Aspartate 4-semialdehyde <=> (2S,4S)-4-Hydroxy-2,3,4,5-tetrahydrodipicolinate. L-Aspartate 4-semialdehyde + Pyruvate <=> (2S,4S)-4-Hydroxy-2,3,4,5-tetrahydrodipicolinate + H2O (R10147, EC 4.3.3.7). Catalysed by 4-hydroxy-tetrahydrodipicolinate synthase: dapA1 (BACI_c27970), dapA2 (BACI_c37500).
  3-Hydroxypimeloyl-CoA <=> 3-Oxopimeloyl-CoA. 3-Hydroxypimeloyl-CoA + NAD+ <=> 3-Oxopimeloyl-CoA + NADH + H+ (R05305, EC 1.1.1.35). Catalysed by 3-hydroxyacyl-CoA dehydrogenase: fadB.
  3-Oxopimeloyl-CoA <=> Glutaryl-CoA. 3-Oxopimeloyl-CoA + CoA <=> Glutaryl-CoA + Acetyl-CoA (R05586, EC 2.3.1.16). Catalysed by acetyl-CoA acyltransferase: acaB.
  Ammonia <=> L-Glutamine. ATP + L-Glutamate + Ammonia <=> ADP + Orthophosphate + L-Glutamine (R00253, EC 6.3.1.2). Catalysed by glutamine synthetase: glnA (BACI_c36540).
  Acrylic acid <=> Acrylamide. Acrylic acid + Ammonia <=> Acrylamide + H2O (R05551, EC 3.5.1.4). Catalysed by amidase: gatA2 (BACI_c19040), gatA3 (BACI_c20330), BACI_c25730.
  3'-Phosphoadenylyl sulfate <=> Adenylyl sulfate. 3'-Phosphoadenylyl sulfate + H2O <=> Adenylyl sulfate + Orthophosphate (R00508, EC 3.1.3.7). Catalysed by bifunctional oligoribonuclease and PAP phosphatase NrnA: BACI_c45990.
  O-Succinyl-L-homoserine + Hydrogen sulfide <=> L-Homocysteine + Succinate (R01288, EC 2.5.1.48). Catalysed by cystathionine gamma-synthase: BACI_c42240.
  Hydrogen sulfide <=> Polysulfide. n Hydrogen sulfide + n Quinone <=> Polysulfide + n Hydroquinone (R10152, EC 1.8.5.4). Catalysed by sulfide:quinone oxidoreductase: BACI_c25080.
  Thiosulfate <=> Sulfite. Thiosulfate + Cyanide ion <=> Sulfite + Thiocyanate (R01931, EC 2.8.1.1). Catalysed by thiosulfate/3-mercaptopyruvate sulfurtransferase: BACI_c16180.
  D-Glucose 1-phosphate <=> UDP-glucose. UTP + D-Glucose 1-phosphate <=> Diphosphate + UDP-glucose (R00289, EC 2.7.7.9). Catalysed by UTP--glucose-1-phosphate uridylyltransferase: gtaB (BACI_c49260), BACI_pCIXO101140.
  UDP-glucose <=> UDP-glucuronate. UDP-glucose + H2O + 2 NAD+ <=> UDP-glucuronate + 2 NADH + 2 H+ (R00286, EC 1.1.1.22). Catalysed by UDPglucose 6-dehydrogenase: ugd (BACI_c51860), BACI_pCIXO101150.
  Ethanol <=> Acetaldehyde. Ethanol + NAD+ <=> Acetaldehyde + NADH + H+ (R00754, EC 1.1.1.1). Catalysed by alcohol dehydrogenase: gbsB (BACI_c21790), BACI_c25630; S-(hydroxymethyl)glutathione dehydrogenase / alcohol dehydrogenase: adhB2; acetaldehyde dehydrogenase / alcohol dehydrogenase: BACI_c43570; alcohol dehydrogenase, propanol-preferring: BACI_c22310.
  D-Fructose 1-phosphate <=> Glycerone phosphate. D-Fructose 1-phosphate <=> Glycerone phosphate + D-Glyceraldehyde (R02568, EC 4.1.2.13). Catalysed by fructose-bisphosphate aldolase, class II: fbaA, BACI_c53300.
  beta-D-Glucose <=> D-Glucono-1,5-lactone. beta-D-Glucose + NAD+ <=> D-Glucono-1,5-lactone + NADH + H+ (R01520, EC 1.1.1.47). Catalysed by glucose 1-dehydrogenase: gdh (BACI_c47130).
  beta-D-Glucose <=> D-Glucono-1,5-lactone. beta-D-Glucose + NADP+ <=> D-Glucono-1,5-lactone + NADPH + H+ (R01521, EC 1.1.1.47). Catalysed by glucose 1-dehydrogenase: gdh.
  beta-D-Glucose <=> beta-D-Glucose 6-phosphate. ATP + beta-D-Glucose <=> ADP + beta-D-Glucose 6-phosphate (R01600, EC 2.7.1.2). Catalysed by glucokinase: BACI_c42320.
  alpha-D-Glucose <=> alpha-D-Glucose 6-phosphate. ATP + alpha-D-Glucose <=> ADP + alpha-D-Glucose 6-phosphate (R01786, EC 2.7.1.2). Catalysed by glucokinase: BACI_c42320.
  D-Glucose 1-phosphate <=> alpha-D-Glucose 6-phosphate (R00959, EC 5.4.2.2). Catalysed by phosphoglucomutase: BACI_c49270.
  Butanal <=> Butanoyl-CoA. Butanal + CoA + NAD+ <=> Butanoyl-CoA + NADH + H+ (R01172, EC 1.2.1.10). Catalysed by acetaldehyde dehydrogenase / alcohol dehydrogenase: BACI_c43570.
  Butanoyl-CoA <=> Crotonoyl-CoA. Butanoyl-CoA + FAD <=> FADH2 + Crotonoyl-CoA (R01175, EC 1.3.8.1). Catalysed by butyryl-CoA dehydrogenase: BACI_c53360.
  myo-Inositol <=> 2,4,6/3,5-Pentahydroxycyclohexanone. myo-Inositol + NAD+ <=> 2,4,6/3,5-Pentahydroxycyclohexanone + NADH + H+ (R01183, EC 1.1.1.18). Catalysed by myo-inositol 2-dehydrogenase / D-chiro-inositol 1-dehydrogenase: BACI_c24800.
  2,4,6/3,5-Pentahydroxycyclohexanone <=> 3D-3,5/4-Trihydroxycyclohexane-1,2-dione. 2,4,6/3,5-Pentahydroxycyclohexanone <=> 3D-3,5/4-Trihydroxycyclohexane-1,2-dione + H2O (R02782, EC 4.2.1.44). Catalysed by inosose dehydratase: iolE (BACI_c24840).
  3D-3,5/4-Trihydroxycyclohexane-1,2-dione <=> 5-Deoxy-D-glucuronate. 3D-3,5/4-Trihydroxycyclohexane-1,2-dione + H2O <=> 5-Deoxy-D-glucuronate (R08603, EC 3.7.1.22). Catalysed by 3D-(3,5/4)-trihydroxycyclohexane-1,2-dione acylhydrolase (decyclizing): iolD (BACI_c24830).
  5-Deoxy-D-glucuronate <=> 2-Deoxy-5-keto-D-gluconic acid (R08503, EC 5.3.1.30). Catalysed by 5-deoxy-glucuronate isomerase: iolB (BACI_c24860).
  2-Deoxy-5-keto-D-gluconic acid <=> 2-Deoxy-5-keto-D-gluconic acid 6-phosphate. 2-Deoxy-5-keto-D-gluconic acid + ATP <=> 2-Deoxy-5-keto-D-gluconic acid 6-phosphate + ADP (R05661, EC 2.7.1.92). Catalysed by 5-dehydro-2-deoxygluconokinase: iolC (BACI_c24810).
  L-Homoserine <=> O-Phospho-L-homoserine. ATP + L-Homoserine <=> ADP + O-Phospho-L-homoserine (R01771, EC 2.7.1.39). Catalysed by homoserine kinase: thrB (BACI_c19440).
  O-Phospho-L-homoserine <=> L-Threonine. O-Phospho-L-homoserine + H2O <=> L-Threonine + Orthophosphate (R01466, EC 4.2.3.1). Catalysed by threonine synthase: thrC (BACI_c19430).
  L-Homoserine <=> L-Aspartate 4-semialdehyde. L-Homoserine + NAD+ <=> L-Aspartate 4-semialdehyde + NADH + H+ (R01773, EC 1.1.1.3). Catalysed by homoserine dehydrogenase: hom1 (BACI_c19420), hom2 (BACI_c25870), hom3 (BACI_c53990).
  L-Homoserine <=> L-Aspartate 4-semialdehyde. L-Homoserine + NADP+ <=> L-Aspartate 4-semialdehyde + NADPH + H+ (R01775, EC 1.1.1.3). Catalysed by homoserine dehydrogenase: hom1, hom2, hom3.
  L-Homoserine <=> O-Succinyl-L-homoserine. Succinyl-CoA + L-Homoserine <=> CoA + O-Succinyl-L-homoserine (R01777, EC 2.3.1.46). Catalysed by homoserine O-acetyltransferase/O-succinyltransferase: metX (BACI_c47290); homoserine O-succinyltransferase/O-acetyltransferase: metA (BACI_c54000).
  (S)-Lactate <=> Pyruvate. (S)-Lactate + NAD+ <=> Pyruvate + NADH + H+ (R00703, EC 1.1.1.27). Catalysed by L-lactate dehydrogenase: ldh1 (BACI_c19060), ldh2 (BACI_c48760), ldh3 (BACI_c50080).
  N-Succinyl-LL-2,6-diaminoheptanedioate <=> LL-2,6-Diaminoheptanedioate. N-Succinyl-LL-2,6-diaminoheptanedioate + H2O <=> Succinate + LL-2,6-Diaminoheptanedioate (R02734, EC 3.5.1.18). Catalysed by succinyl-diaminopimelate desuccinylase: BACI_c47010.
  LL-2,6-Diaminoheptanedioate <=> meso-2,6-Diaminoheptanedioate (R02735, EC 5.1.1.7). Catalysed by diaminopimelate epimerase: dapF (BACI_c49440).
  meso-2,6-Diaminoheptanedioate <=> L-Lysine. meso-2,6-Diaminoheptanedioate <=> L-Lysine + CO2 (R00451, EC 4.1.1.20). Catalysed by diaminopimelate decarboxylase: lysA (BACI_c14590).
  L-Fuculose 1-phosphate <=> (S)-Lactaldehyde + Glycerone phosphate. L-Fuculose 1-phosphate <=> Glycerone phosphate + (S)-Lactaldehyde (R02262, EC 4.1.2.17). Catalysed by L-fuculose-phosphate aldolase: fucA (BACI_c03950).
  D-Fructose <=> D-Fructose 1-phosphate. Protein N(pi)-phospho-L-histidine + D-Fructose <=> Protein histidine + D-Fructose 1-phosphate (R03232, EC 2.7.1.202). Catalysed by fructose PTS system EIIA component: fruA (BACI_c36660).
  2-Carboxy-2,5-dihydro-5-oxofuran-2-acetate <=> 2-Oxo-2,3-dihydrofuran-5-acetate. 2-Carboxy-2,5-dihydro-5-oxofuran-2-acetate <=> 2-Oxo-2,3-dihydrofuran-5-acetate + CO2 (R03470, EC 4.1.1.44). Catalysed by 4-carboxymuconolactone decarboxylase: BACI_c19170.
  D-Allose 6-phosphate <=> D-Allulose 6-phosphate (R09030, EC 5.3.1.6). Catalysed by ribose 5-phosphate isomerase B: rpi.
  3-Hydroxy-3-(4-methylpent-3-en-1-yl)glutaryl-CoA <=> 7-Methyl-3-oxo-6-octenoyl-CoA. 3-Hydroxy-3-(4-methylpent-3-en-1-yl)glutaryl-CoA <=> 7-Methyl-3-oxo-6-octenoyl-CoA + Acetate (R08090, EC 4.1.3.4). Catalysed by hydroxymethylglutaryl-CoA lyase: mvaB (BACI_c25200).
  7-Methyl-3-oxo-6-octenoyl-CoA <=> 5-Methylhex-4-enoyl-CoA + Acetyl-CoA. 7-Methyl-3-oxo-6-octenoyl-CoA + CoA <=> 5-Methylhex-4-enoyl-CoA + Acetyl-CoA (R08091, EC 2.3.1.16). Catalysed by acetyl-CoA acyltransferase: acaB.
  5-Methyl-3-oxo-4-hexenoyl-CoA <=> 3-Methylcrotonyl-CoA. 5-Methyl-3-oxo-4-hexenoyl-CoA + CoA <=> 3-Methylcrotonyl-CoA + Acetyl-CoA (R08095, EC 2.3.1.16). Catalysed by acetyl-CoA acyltransferase: acaB.
  2-Aminoethylphosphonate <=> Phosphonoacetaldehyde. 2-Aminoethylphosphonate + Pyruvate <=> Phosphonoacetaldehyde + L-Alanine (R04152, EC 2.6.1.37). Catalysed by 2-aminoethylphosphonate-pyruvate transaminase: phnW (BACI_c13610).
  O-Phospho-L-serine <=> 3-Phosphonooxypyruvate. O-Phospho-L-serine + 2-Oxoglutarate <=> 3-Phosphonooxypyruvate + L-Glutamate (R04173, EC 2.6.1.52). Catalysed by phosphoserine aminotransferase: BACI_c32180.
  2,3,4,5-Tetrahydrodipicolinate <=> (2S,4S)-4-Hydroxy-2,3,4,5-tetrahydrodipicolinate. 2,3,4,5-Tetrahydrodipicolinate + NAD+ + H2O <=> (2S,4S)-4-Hydroxy-2,3,4,5-tetrahydrodipicolinate + NADH + H+ (R04198, EC 1.17.1.8). Catalysed by 4-hydroxy-tetrahydrodipicolinate reductase: dapB1 (BACI_c15750).
  2,3,4,5-Tetrahydrodipicolinate <=> (2S,4S)-4-Hydroxy-2,3,4,5-tetrahydrodipicolinate. 2,3,4,5-Tetrahydrodipicolinate + NADP+ + H2O <=> (2S,4S)-4-Hydroxy-2,3,4,5-tetrahydrodipicolinate + NADPH + H+ (R04199, EC 1.17.1.8). Catalysed by 4-hydroxy-tetrahydrodipicolinate reductase: dapB1.
  N-Succinyl-LL-2,6-diaminoheptanedioate <=> N-Succinyl-2-L-amino-6-oxoheptanedioate. N-Succinyl-LL-2,6-diaminoheptanedioate + 2-Oxoglutarate <=> N-Succinyl-2-L-amino-6-oxoheptanedioate + L-Glutamate (R04475, EC 2.6.1.17). Catalysed by acetylornithine/N-succinyldiaminopimelate aminotransferase: argD1 (BACI_c29800), argD2 (BACI_c41000).
  3-Sulfocatechol <=> 2-Hydroxymuconate. 3-Sulfocatechol + Oxygen + H2O <=> 2-Hydroxymuconate + Sulfite (R07795, EC 1.13.11.2). Catalysed by catechol 2,3-dioxygenase: BACI_c34760, BACI_c43460.
  Parathion <=> Paraoxon. Parathion + [Reduced NADPH---hemoprotein reductase] + Oxygen <=> Paraoxon + [Oxidized NADPH---hemoprotein reductase] + Sulfur + H2O (R05259, EC 1.14.14.1). Catalysed by cytochrome P450 / NADPH-cytochrome P450 reductase: BACI_c31660.
  Chloroacetaldehyde <=> Chloroacetic acid. Chloroacetaldehyde + NAD+ + H2O <=> Chloroacetic acid + NADH + H+ (R05286, EC 1.2.1.3). Catalysed by aldehyde dehydrogenase (NAD+): BACI_c13180, aldA, dhaS.
  Chloroacetic acid <=> Glycolate. Chloroacetic acid + H2O <=> Glycolate + Hydrochloric acid (R05287, EC 3.8.1.2). Catalysed by 2-haloacid dehalogenase: BACI_c32890, BACI_c54030.
  trans-3-Chloro-2-propene-1-ol <=> trans-3-Chloroallyl aldehyde. trans-3-Chloro-2-propene-1-ol + NAD+ <=> trans-3-Chloroallyl aldehyde + NADH + H+ (R05233, EC 1.1.1.1). Catalysed by alcohol dehydrogenase: gbsB, BACI_c25630; S-(hydroxymethyl)glutathione dehydrogenase / alcohol dehydrogenase: adhB2; acetaldehyde dehydrogenase / alcohol dehydrogenase: BACI_c43570; alcohol dehydrogenase, propanol-preferring: BACI_c22310.
  trans-3-Chloroallyl aldehyde <=> trans-3-Chloroacrylic acid. trans-3-Chloroallyl aldehyde + H2O <=> trans-3-Chloroacrylic acid + 2 H+ (R05237, EC 1.2.1.3). Catalysed by aldehyde dehydrogenase (NAD+): BACI_c13180, aldA, dhaS.
  cis-3-Chloro-2-propene-1-ol <=> cis-3-Chloroallyl aldehyde. cis-3-Chloro-2-propene-1-ol + NAD+ <=> cis-3-Chloroallyl aldehyde + NADH + H+ (R05234, EC 1.1.1.1). Catalysed by alcohol dehydrogenase: gbsB, BACI_c25630; S-(hydroxymethyl)glutathione dehydrogenase / alcohol dehydrogenase: adhB2; acetaldehyde dehydrogenase / alcohol dehydrogenase: BACI_c43570; alcohol dehydrogenase, propanol-preferring: BACI_c22310.
  cis-3-Chloroallyl aldehyde <=> cis-3-Chloroacrylic acid. cis-3-Chloroallyl aldehyde + H2O <=> cis-3-Chloroacrylic acid + 2 H+ (R05238, EC 1.2.1.3). Catalysed by aldehyde dehydrogenase (NAD+): BACI_c13180, aldA, dhaS.
  3-Vinylcatechol <=> 2-Hydroxy-6-oxoocta-2,4,7-trienoate. 3-Vinylcatechol + Oxygen <=> 2-Hydroxy-6-oxoocta-2,4,7-trienoate (R05404, EC 1.13.11.2). Catalysed by catechol 2,3-dioxygenase: BACI_c34760, BACI_c43460.
  Benzoylacetyl-CoA <=> Benzoyl-CoA. Benzoylacetyl-CoA + CoA <=> Benzoyl-CoA + Acetyl-CoA (R05506, EC 2.3.1.16). Catalysed by acetyl-CoA acyltransferase: acaB.
  4-Chlorocatechol <=> 5-Chloro-2-hydroxymuconic semialdehyde. 4-Chlorocatechol + Oxygen <=> 5-Chloro-2-hydroxymuconic semialdehyde (R05406, EC 1.13.11.2). Catalysed by catechol 2,3-dioxygenase: BACI_c34760, BACI_c43460.
  1-Hydroxymethylnaphthalene <=> 1-Naphthaldehyde. 1-Hydroxymethylnaphthalene + NAD+ <=> 1-Naphthaldehyde + NADH + H+ (R06917, EC 1.1.1.1). Catalysed by alcohol dehydrogenase: gbsB, BACI_c25630; S-(hydroxymethyl)glutathione dehydrogenase / alcohol dehydrogenase: adhB2; acetaldehyde dehydrogenase / alcohol dehydrogenase: BACI_c43570; alcohol dehydrogenase, propanol-preferring: BACI_c22310.
  (2-Naphthyl)methanol <=> 2-Naphthaldehyde. (2-Naphthyl)methanol + NAD+ <=> 2-Naphthaldehyde + NADH + H+ (R06927, EC 1.1.1.1). Catalysed by alcohol dehydrogenase: gbsB, BACI_c25630; S-(hydroxymethyl)glutathione dehydrogenase / alcohol dehydrogenase: adhB2; acetaldehyde dehydrogenase / alcohol dehydrogenase: BACI_c43570; alcohol dehydrogenase, propanol-preferring: BACI_c22310.
  2-Phenylacetamide <=> Phenylacetic acid. 2-Phenylacetamide + H2O <=> Phenylacetic acid + Ammonia (R02540, EC 3.5.1.4). Catalysed by amidase: gatA2, gatA3, BACI_c25730.
  3-Hydroxy-5-oxohexanoate <=> 3-Hydroxy-5-oxohexanoyl-CoA. 3-Hydroxy-5-oxohexanoate + Acetyl-CoA <=> 3-Hydroxy-5-oxohexanoyl-CoA + Acetate (R07832, EC 2.8.3.8). Catalysed by acetate CoA/acetoacetate CoA-transferase alpha subunit: atoD (BACI_c22560); acetate CoA/acetoacetate CoA-transferase beta subunit: atoA (BACI_c22570).
  Benzamide <=> Benzoate. Benzamide + H2O <=> Benzoate + Ammonia (R05590, EC 3.5.1.4). Catalysed by amidase: gatA2, gatA3, BACI_c25730.
  L-Fucose <=> L-Fucono-1,5-lactone. L-Fucose + NAD+ <=> L-Fucono-1,5-lactone + NADH + H+ (R08926, EC 1.1.1.122). Catalysed by D-threo-aldose 1-dehydrogenase: BACI_c33680, BACI_c48240.
  1D-chiro-Inositol <=> 1-Keto-D-chiro-inositol. 1D-chiro-Inositol + NAD+ <=> 1-Keto-D-chiro-inositol + NADH + H+ (R09951, EC 1.1.1.369). Catalysed by myo-inositol 2-dehydrogenase / D-chiro-inositol 1-dehydrogenase: BACI_c24800.
  Methanesulfonic acid <=> Sulfite. Methanesulfonic acid + Reduced FMN + Oxygen <=> FMN + Sulfite + H2O + Formaldehyde (R10206, EC 1.14.14.34, 1.14.14.5). Catalysed by alkanesulfonate monooxygenase: ssuD (BACI_c28750).
  3,24-Dioxocholest-4-en-26-oyl-CoA <=> 3-Oxochol-4-en-24-oyl-CoA. 3,24-Dioxocholest-4-en-26-oyl-CoA + CoA <=> 3-Oxochol-4-en-24-oyl-CoA + Propanoyl-CoA (R13467, EC 2.3.1.16). Catalysed by acetyl-CoA acyltransferase: acaB.
  3,22-Dioxochol-4-en-24-oyl-CoA <=> 3-Oxopregnene-20-carboxyl-CoA. 3,22-Dioxochol-4-en-24-oyl-CoA + CoA <=> 3-Oxopregnene-20-carboxyl-CoA + Acetyl-CoA (R13471, EC 2.3.1.16). Catalysed by acetyl-CoA acyltransferase: acaB.
  3-[(3aS,4S,5R,7aS)-5-Hydroxy-7a-methyl-1-oxooctahydro-1H-inden-4-yl]-3-oxopropanoyl-CoA <=> (3aS,4S,5R,7aS)-5-Hydroxy-7a-methyl-1-oxooctahydro-1H-indene-4-carboxyl-CoA + Acetyl-CoA. 3-[(3aS,4S,5R,7aS)-5-Hydroxy-7a-methyl-1-oxooctahydro-1H-inden-4-yl]-3-oxopropanoyl-CoA + CoA <=> (3aS,4S,5R,7aS)-5-Hydroxy-7a-methyl-1-oxooctahydro-1H-indene-4-carboxyl-CoA + Acetyl-CoA (R13479, EC 2.3.1.16). Catalysed by acetyl-CoA acyltransferase: acaB.
  9-Carboxy-6-methyl-3,7-dioxononanoyl-CoA <=> 7-Carboxy-4-methyl-5-oxoheptanoyl-CoA. 9-Carboxy-6-methyl-3,7-dioxononanoyl-CoA + CoA <=> 7-Carboxy-4-methyl-5-oxoheptanoyl-CoA + Acetyl-CoA (R13483, EC 2.3.1.16). Catalysed by acetyl-CoA acyltransferase: acaB.

Modules complete in this genome
  Pentose phosphate pathway (Pentose phosphate cycle) (M00004)
  Pentose phosphate pathway, oxidative phase, glucose-6P => ribulose-5P (M00006)
  Pentose phosphate pathway, non-oxidative phase, fructose-6P => ribose-5P (M00007)
  Phosphate acetyltransferase-acetate kinase pathway, acetyl-CoA => acetate (M00579)
  Methylcitrate cycle (M00982)
